One subsystem of SRR9220552.asm1 (Gibbons-Lab/2021_microbiome_course_data), a genome-scale metabolic model of an organism or community that the file does not name: 4 reactions and 2 genes.
The model file names no subsystems; reactions are grouped by the subsystem or pathway that their identifiers have in BiGG, VMH, KEGG or MetaCyc, so a group may be only a fragment of its pathway.

1. Enoyl CoA hydratase  bacterial, EC 4.2.1.17
   2-Methylprop-2-enoyl-CoA + H2O + H+ <=> S 3 Hydroxyisobutyryl CoA C25H38N7O18P3S  (cytosol)

2. 3 hydroxyacyl CoA dehydrogenase  acetoacetyl CoA, EC 1.1.1.35
   Acetoacetyl-CoA + H+ + NADH <=> S 3 Hydroxybutyryl CoA + NAD+  (cytosol)
   Genes: k141_33_666

3. 3 hydroxyacyl CoA dehydrogenase
   3-Hydroxy-2-methylpropanoate + NAD+ => H+ + S Methylmalonate semialdehyde + NADH  (cytosol)
   Genes: k141_33_666

4. B-ketoacyl synthetase (n-C14:0), EC 2.3.1.41
   Acetyl-CoA + 17 H+ + 6 Malonyl CoA + 12 NADPH => 6 CO2 + 7 CoA + 5 H2O + 12 NADP+ + Tetradecanoate (n-C14:0)  (cytosol)
   Genes: k141_33_749

Genes: k141_33_666, k141_33_749

Subsystem: Lipids